One subsystem of KBase model GCF_000828635.1, a genome-scale metabolic model of Sulfuritalea hydrogenivorans sk43H: 5 reactions and 5 genes.
The model file names no subsystems; reactions are grouped by the subsystem or pathway that their identifiers have in BiGG, VMH, KEGG or MetaCyc, so a group may be only a fragment of its pathway.

- H2O + 6-phospho-D-glucono-1-5-lactone => H+ + 6-Phospho-D-gluconate in the cytosol. 6-Phospho-D-glucono-1,5-lactone lactonohydrolase (EC 3.1.1.31), encoded by SUTH_RS16740.
- Glyceraldehyde3-phosphate + Sedoheptulose7-phosphate <=> ribose-5-phosphate + D-Xylulose5-phosphate in the cytosol. Sedoheptulose-7-phosphate:D-glyceraldehyde-3-phosphate glycolaldehyde transferase (EC 2.2.1.1), encoded by SUTH_RS03795.
- ribose-5-phosphate <=> D-Ribulose5-phosphate in the cytosol. D-ribose-5-phosphate aldose-ketose-isomerase (EC 5.3.1.6), encoded by SUTH_RS03690.
- D-Ribulose5-phosphate <=> D-Xylulose5-phosphate in the cytosol. D-Ribulose-5-phosphate 3-epimerase (EC 5.1.3.1), encoded by SUTH_RS14290.
- ATP + ribose-5-phosphate <=> AMP + H+ + PRPP in the cytosol. ATP:D-ribose-5-phosphate diphosphotransferase (EC 2.7.6.1), encoded by SUTH_RS16460.

Genes: SUTH_RS03690, SUTH_RS14290, SUTH_RS16740, SUTH_RS16460, SUTH_RS03795

Subsystem: Pentose phosphate pathway